iCN718 strain model 470.1865: Fructose and mannose metabolism
Organism: Acinetobacter baumannii strain 470.1865
6 reactions and 15 genes.

- ATP C10H12N5O13P3 + D-Fructose 1-phosphate => ADP C10H12N5O10P2 + D-Fructose 1,6-bisphosphate + H+ in the cytosol. Fructose-1-phosphate kinase (EC 2.7.1.56), encoded by ABAYE1613.
- D-Fructose 1-phosphate => Dihydroxyacetone phosphate + D-Glyceraldehyde in the cytosol. D Fructose 1 phosphate D glyceraldehyde 3 phosphate lyase (EC 4.1.2.13), encoded by ABAYE2088.
- L-Fuculose 1-phosphate <=> Dihydroxyacetone phosphate + L-Lactaldehyde in the cytosol. L-fuculose 1-phosphate aldolase (EC 4.1.2.17), encoded by ABAYE3670.
- D-Mannose 1-phosphate <=> D-Mannose 6-phosphate in the cytosol. Phosphomannomutase (EC 5.4.2.8), encoded by ABAYE2928 or ABAYE3800.
- D-Mannose 6-phosphate <=> D-Fructose 6-phosphate in the cytosol. Mannose-6-phosphate isomerase (EC 5.3.1.8), no gene assigned.
- NADP+ + D-Sorbitol 6-phosphate <=> H+ + NADPH + Sorbose 1-phosphate in the cytosol. L-sorbosone dehydrogenase, encoded by ABAYE0043 or ABAYE0109 or ABAYE0479 or ABAYE1356 or ABAYE2589 or ABAYE2607 or ABAYE2613 or ABAYE2845 or ABAYE3187 or ABAYE3378.